KBase model GCF_000454045.1: Pantothenate and CoA biosynthesis
Organism: Rhodococcus erythropolis CCM2595
11 reactions and 12 genes.
The model file names no subsystems; reactions are grouped by the subsystem or pathway that their identifiers have in BiGG, VMH, KEGG or MetaCyc, so a group may be only a fragment of its pathway.

1. CoA:apo-[acyl-carrier-protein] pantetheinephosphotransferase (rxn06023_c0), EC 2.7.8.-, 2.7.8.7
   CoA + apo-ACP <-> Adenosine 3-5-bisphosphate + ACP  (cytosol)
   Genes: O5Y_RS17810 and O5Y_RS20030

2. ATP:pantothenate 4'-phosphotransferase (rxn12510_c0), EC 2.7.1.33
   ATP + PAN <-> ADP + H+ + 4-phosphopantothenate  (cytosol)
   Genes: O5Y_RS03065 or (O5Y_RS26570 and O5Y_RS19755)

3. (R)-4'-Phosphopantothenate:L-cysteine ligase (rxn09177_c0), EC 6.3.2.5
   CTP + L-Cysteine + 4-phosphopantothenate -> PPi + CMP + 2 H+ + (R)-4'-Phosphopantothenoyl-L-cysteine  (cytosol)
   Genes: O5Y_RS13665

4. N-[(R)-4'-Phosphopantothenoyl]-L-cysteine carboxy-lyase (rxn02341_c0), EC 4.1.1.36
   H+ + (R)-4'-Phosphopantothenoyl-L-cysteine -> CO2 + Phosphopantetheine  (cytosol)
   Genes: O5Y_RS13665

5. ATP:pantetheine-4'-phosphate adenylyltransferase (rxn02175_c0), EC 2.7.7.3
   ATP + Phosphopantetheine <-> PPi + Dephospho-CoA  (cytosol)
   Genes: O5Y_RS11305

6. ATP:dephospho-CoA 3'-phosphotransferase (rxn00100_c0), EC 2.7.1.24
   ATP + Dephospho-CoA -> ADP + CoA + H+  (cytosol)
   Genes: O5Y_RS15195

7. (R)-4'-Phosphopantothenate:L-cysteine ligase (rxn12512_c0), EC 6.3.2.5, 6.3.2.51
   ATP + L-Cysteine + 4-phosphopantothenate -> PPi + AMP + 2 H+ + (R)-4'-Phosphopantothenoyl-L-cysteine  (cytosol)
   Genes: O5Y_RS13665

8. (R)-Pantoate:NADP+ 2-oxidoreductase (rxn01790_c0), EC 1.1.1.169
   NADP + Pantoate <-> NADPH + H+ + 2-Dehydropantoate  (cytosol)
   Genes: O5Y_RS11160

9. 5,10-Methylenetetrahydrofolate:3-methyl-2-oxobutanoate hydroxymethyltransferase (rxn00912_c0), EC 2.1.2.11
   H2O + 3-Methyl-2-oxobutanoate + 5-10-Methylenetetrahydrofolate <-> Tetrahydrofolate + 2-Dehydropantoate  (cytosol)
   Genes: O5Y_RS16660

10. 2,3-Dihydroxy-3-methylbutanoate:NADP+ oxidoreductase (isomerizing) (rxn02186_c0), EC 1.1.1.86
   NADPH + H+ + ALCTT <-> NADP + 2,3-Dihydroxy-isovalerate  (cytosol)
   Genes: O5Y_RS11160

11. 2,3-Dihydroxy-3-methylbutanoate hydro-lyase (rxn00898_c0), EC 4.2.1.9
   2,3-Dihydroxy-isovalerate -> H2O + 3-Methyl-2-oxobutanoate  (cytosol)
   Genes: O5Y_RS23760 and O5Y_RS11140